One subsystem of 84135.157 (emmamglass/ProbioticsAndWomensHealth), a genome-scale metabolic model of Gemella sanguinis: 12 reactions and 16 genes.
The model file names no subsystems; reactions are grouped by the subsystem or pathway that their identifiers have in BiGG, VMH, KEGG or MetaCyc, so a group may be only a fragment of its pathway.
Gene identifiers with a prefix, such as gsa:FOC50_05455, appear to be sequence matches in KEGG and can belong to other species.

1. Rxnbwi-19.X, EC 2.7.1.23
   ATP + NAD <-> NADP + ADP + H+  (cytosol)
   Genes: gsa:FOC50_05455

2. Atp:Nicotinamide-Nucleotide Adenylyltransferase, Nucleus, EC 2.7.7.1, 2.7.7.18
   Nicotinamide ribonucleotide + ATP <-> NAD + PPi  (cytosol)
   Genes: mul:MUL_3692 or gsa:FOC50_02315 or gsa:FOC50_07090 or smf:Smon_0517 or clt:CM240_1495

3. Atp:Nicotinamide-Nucleotide Adenylyltransferase, Nucleus, EC 2.7.7.1, 2.7.7.18
   Nicotinate ribonucleotide + ATP -> Deamido-NAD + PPi  (cytosol)
   Genes: mul:MUL_3692 or gsa:FOC50_02315 or gsa:FOC50_07090 or smf:Smon_0517 or clt:CM240_1495

4. Nad(+) Synthetase, EC 6.3.1.5, 6.3.5.1
   ATP + NH3 + Deamido-NAD -> NAD + PPi + AMP + 2 H+  (cytosol)
   Genes: gsa:FOC50_05255

5. Nicotinamidase, EC 3.5.1.19, 3.5.1.4
   Nicotinamide + H2O <-> Niacin + NH3  (cytosol)
   Genes: got:AXE85_03845

6. Nicotinate Phosphoribosyltransferase, EC 2.4.2.11
   PPi + Nicotinate ribonucleotide <-> PRPP + Niacin  (cytosol)
   Genes: aaxa:NCTC10138_01451 or gsa:FOC50_05250

7. Nicotinate D-ribonucleoside:orthophosphate ribosyltransferase, EC 2.4.2.1
   Nicotinate D-ribonucleoside + Phosphate <-> H+ + Niacin + Ribose 1-phosphate  (cytosol)
   Genes: gsa:FOC50_02025 or gsa:FOC50_03325

8. N-Ribosylnicotinamide:orthophosphate ribosyltransferase, EC 2.4.2.1
   Phosphate + N-Ribosylnicotinamide <-> H+ + Nicotinamide + Ribose 1-phosphate  (cytosol)
   Genes: gsa:FOC50_02025 or gsa:FOC50_03325

9. Nicotinamide ribonucleotide phosphohydrolase, EC 3.1.3.5
   H2O + Nicotinamide ribonucleotide <-> N-Ribosylnicotinamide + Phosphate  (cytosol)
   Genes: bsm:BSM4216_1279 or pdh:B9T62_01610 or gsa:FOC50_06215

10. ATP:N-ribosylnicotinamide 5'-phosphotransferase, EC 2.7.1.22
   ATP + N-Ribosylnicotinamide <-> ADP + H+ + Nicotinamide ribonucleotide  (cytosol)
   Genes: gsa:FOC50_07090 or smf:Smon_0517

11. Nicotinamide-D-ribonucleotide amidohydrolase, EC 3.5.1.42
   H2O + Nicotinamide ribonucleotide <-> NH3 + Nicotinate ribonucleotide  (cytosol)
   Genes: gsa:FOC50_06080

12. Nicotinate D-ribonucleotide phosphohydrolase, EC 3.1.3.5
   H2O + Nicotinate ribonucleotide -> Nicotinate D-ribonucleoside + Phosphate  (cytosol)
   Genes: bsm:BSM4216_1279 or pdh:B9T62_01610 or gsa:FOC50_06215

Genes: mul:MUL_3692, gsa:FOC50_02315, gsa:FOC50_07090, smf:Smon_0517, clt:CM240_1495, got:AXE85_03845, bsm:BSM4216_1279, pdh:B9T62_01610, gsa:FOC50_06215, aaxa:NCTC10138_01451, gsa:FOC50_05250, gsa:FOC50_02025, gsa:FOC50_03325, gsa:FOC50_06080, gsa:FOC50_05255, gsa:FOC50_05455

Subsystem: Nicotinate and nicotinamide metabolism